One subsystem of iCN718 strain model 470.1579, a genome-scale metabolic model of Acinetobacter baumannii strain 470.1579: 13 reactions and 24 genes.

- (S)-3-Methyl-2-oxopentanoate + L-Glutamate <-> 2-Oxoglutarate + L-Isoleucine in the cytosol. Branched-chain-amino-acid transaminase, encoded by ABAYE0577.
- Butanoyl-CoA + FAD <-> 3-Methylbut-2-enoyl-CoA + FADH2 in the cytosol. ACCDH, encoded by (ABAYE0476 or ABAYE2013) or ABAYE2288.
- 3-Hydroxyisovaleryl-CoA <-> 3-Methylbut-2-enoyl-CoA + H2O in the cytosol. HVE, no gene assigned.
- 3-Methylbut-2-enoyl-CoA + ATP C10H12N5O13P3 + Bicarbonate -> 3-Methylglutaconyl-CoA + ADP C10H12N5O10P2 + Phosphate in the cytosol. MCTC_1, encoded by ABAYE3079.
- H+ + (S)-Methylmalonate semialdehyde + NADH <-> S-3-hydroxyisobutyrate + NAD+ in the cytosol. HACDH, encoded by ABAYE1411 or ABAYE2460 or ABAYE3470.
- (S)-Methylmalonate semialdehyde + NAD+ -> CO2 + Methylmalonate + NADH in the cytosol. MADH, encoded by ABAYE1028 or ABAYE1460 or ABAYE2333 or ABAYE2837.
- FAD + Isobutyryl-CoA <-> 2-Methylprop-2-enoyl-CoA + FADH2 in the cytosol. R02661, encoded by ABAYE0476 or ABAYE2013.
- 2-Methylprop-2-enoyl-CoA + H2O -> (S)-3-Hydroxyisobutyryl-CoA in the cytosol. 3-hydroxyacyl-CoA dehydratase (3-hydroxyisobutyryl-CoA) (mitochondria) (EC 4.2.1.17), encoded by ABAYE0482 or ABAYE0915 or ABAYE2065 or ABAYE2290 or ABAYE2304 or ABAYE2311 or ABAYE2369 or ABAYE2370 or ABAYE2852 or ABAYE3186.
- 2-Methylbutanoyl-CoA + FAD <-> Trans-2-Methylbut-2-enoyl-CoA + FADH2 in the cytosol. 2-oxoisovalerate dehydrogenase (acylating; 3-methyl-2-oxopentanoate) (EC 1.3.99.3), encoded by ABAYE0476 or ABAYE2013.
- Trans-2-Methylbut-2-enoyl-CoA + H2O -> (S)-3-Hydroxy-2-methylbutyryl-CoA in the cytosol. 2 Methylprop 2 enoyl CoA  2 Methylbut 2 enoyl CoA (EC 4.2.1.17), encoded by ABAYE0482 or ABAYE0915 or ABAYE2065 or ABAYE2290 or ABAYE2304 or ABAYE2311 or ABAYE2369 or ABAYE2370 or ABAYE2852 or ABAYE3186.
- (S)-3-Hydroxy-2-methylbutyryl-CoA + NAD+ <-> 2-Methyl-3-acetoacetyl-CoA + H+ + NADH in the cytosol. 3 hydroxyacyl CoA dehydrogenase  2 Methylacetoacetyl CoA (EC 1.1.1.178, 1.1.1.35), encoded by ABAYE1411 or ABAYE2460 or ABAYE3470.
- 2-Methyl-3-acetoacetyl-CoA + CoA -> Acetyl-CoA + Propanoyl-CoA in the cytosol. 2-Methylacetyl-CoA thiolase (EC 2.3.1.16, 2.3.1.9), encoded by ABAYE3471.
- L-Alanine + (S)-Methylmalonate semialdehyde <-> L-3-Aminoisobutanoate + Pyruvate in the cytosol. OOAP, encoded by ABAYE1295.

Subsystem: Valine, leucine and isoleucine degradation